One subsystem of Model Exported from COBRA Toolbox (hongzhonglu/yeast_GEM_multi_omics_analysis), a genome-scale metabolic model of Saccharomyces cerevisiae S288C: 18 reactions and 20 genes.

1. alcohol acyltransferase (hexanoyl-CoA)
   ethanol + hexanoyl-CoA ⇌ CoA + ethyl hexanoate  (cytoplasm)
   Genes: EHT1 or EEB1
   Note: added for FA ester pathways (PR #190)

2. alcohol acyltransferase (octanoyl-CoA)
   ethanol + octanoyl-CoA ⇌ CoA + ethyl octanoate  (cytoplasm)
   Genes: EHT1 or EEB1
   Note: added for FA ester pathways (PR #190)

3. alcohol acyltransferase (butyryl-CoA)
   ethanol + butanoyl-CoA ⇌ CoA + ethyl butanoate  (cytoplasm)
   Genes: EHT1 or EEB1
   Note: added for FA ester pathways (PR #190)

4. alcohol acyltransferase (decanoyl-CoA)
   ethanol + decanoyl-CoA ⇌ CoA + ethyl decanoate  (cytoplasm)
   Genes: EHT1 or EEB1
   Note: added for FA ester pathways (PR #190)

5. pyruvate decarboxylase (aldedyde-forming)
   2-oxobutanoate + H+ → CO2 + propanal  (cytoplasm)
   Genes: PDC6 or PDC1 or PDC5
   Note: added for FA ester pathways (PR #190)

6. aldehyde dehydrogenase (1-propanol, NAD)
   H+ + NADH + propanal → NAD + propanol  (cytoplasm)
   Genes: ADH5 or SFA1 or ADH1
   Note: added for FA ester pathways (PR #190)

7. aldehyde dehydrogenase (1-propanol, NADP)
   H+ + NADPH + propanal → NADP(+) + propanol  (cytoplasm)
   Genes: ADH7 or YPR1 or ADH6
   Note: added for FA ester pathways (PR #190)

8. aldehyde dehydrogenase
   H2O + NAD + propanal ⇌ H+ + NADH + propionate  (cytoplasm)
   Genes: ALD2 or ALD3 or ALD4
   Note: added for FA ester pathways (PR #190)

9. 2-oxo acid decarboxylase
   4-methylthio-2-oxobutanoate + H+ ⇌ CO2 + methional  (cytoplasm)
   Genes: ARO9
   Note: added for FA ester pathways (PR #190)

10. aldehyde dehydrogenase (methionol, NAD)
   H+ + NADH + methional → NAD + methionol  (cytoplasm)
   Genes: ADH5 or SFA1 or ADH1
   Note: added for FA ester pathways (PR #190)

11. aldehyde dehydrogenase (methionol, NADP)
   H+ + NADPH + methional → NADP(+) + methionol  (cytoplasm)
   Genes: ADH7 or YPR1 or ADH6
   Note: added for FA ester pathways (PR #190)

12. pyruvate decarboxylase (hydroxy-phenyl)
   3-(4-hydroxyphenyl)pyruvate + H+ → CO2 + (4-hydroxyphenyl)acetaldehyde  (cytoplasm)
   Genes: PDC6 or PDC1 or PDC5
   Note: added for FA ester pathways (PR #190)

13. aldehyde dehydrogenase (tyrosol, NAD)
   H+ + NADH + (4-hydroxyphenyl)acetaldehyde → NAD + tyrosol  (cytoplasm)
   Genes: ADH5 or SFA1 or ADH1
   Note: added for FA ester pathways (PR #190)

14. aldehyde dehydrogenase (tyrosol, NADP)
   H+ + NADPH + (4-hydroxyphenyl)acetaldehyde → NADP(+) + tyrosol  (cytoplasm)
   Genes: ADH7 or YPR1 or ADH6
   Note: added for FA ester pathways (PR #190)

15. short-chain-fatty-acid-CoA ligase (propionate)
   ATP + CoA + propionate ⇌ AMP + diphosphate + propionyl-CoA  (cytoplasm)
   Genes: FAA1 or FAA2 or FAA3 or FAA4
   Note: added for FA ester pathways (PR #190)

16. alcohol acyltransferase (propionyl-CoA)
   ethanol + propionyl-CoA ⇌ CoA + ethyl propionate  (cytoplasm)
   Genes: EHT1 or EEB1
   Note: added for FA ester pathways (PR #190)

17. isobutyraldehyde dehydrogenase, c
   H2O + isobutyraldehyde + NAD ⇌ 2 H+ + NADH + isobutyrate  (cytoplasm)
   Genes: ALD4 or ALD6
   Note: Volatile esters and polyphosphate curation (PR #337)

18. 2-methylbutanal dehydrogenase, c
   2-methylbutanal + H2O + NAD ⇌ 2 H+ + NADH + 2-methylbutyrate  (cytoplasm)
   Genes: ALD4 or ALD6
   Note: Volatile esters and polyphosphate curation (PR #337)

Genes: EHT1, EEB1, PDC6, PDC1, PDC5, ADH5, SFA1, ADH1, ADH7, YPR1, ADH6, ARO9, ALD2, ALD3, ALD4, FAA1, FAA2, FAA3, FAA4, ALD6

Subsystem: Fatty acid ester pathway